Oxidative Phosphorylation in an organism or community that the file does not name
Subsystem of E. coli iJR904 (bioasp/meneco-pp), a genome-scale metabolic model of an organism or community that the file does not name. It holds 26 reactions.
The model file names no subsystems; reactions are grouped by the subsystem or pathway that their identifiers have in BiGG, VMH, KEGG or MetaCyc, so a group may be only a fragment of its pathway.

reaction | equation | compartment | EC | gene rule | PMID
ATP synthase (four protons for one ATP) | ADP C10H12N5O10P2 [cytosol] + 4 H+ [extraorganism] + Phosphate [cytosol] <=> ATP C10H12N5O13P3 [cytosol] + 3 H+ [cytosol] + H2O [cytosol] | several | 3.6.3.14 | - | -
Gamma-butyrobetainyl-CoA: carnitine CoA transferase | Gamma-butyrobetainyl-CoA + L-Carnitine <=> Gamma-butyrobetaine + L-Carnitinyl-CoA | cytosol | 2.8.3.21 | - | -
Carnityl-CoA dehydratse | L-Carnitinyl-CoA <=> H2O + Crotonobetainyl-CoA | cytosol | 4.2.1.149 | - | -
Formate dehydrogenase (quinone-8: 2 protons) | Formate [cytosol] + 3 H+ [cytosol] + Ubiquinone-8 [cytosol] => CO2 [cytosol] + 2 H+ [extraorganism] + Ubiquinol-8 [cytosol] | several | 1.2.2.1 | - | -
Glucose dehydrogenase (ubiquinone-8 as acceptor) | glc-D [extraorganism] + H2O [extraorganism] + Ubiquinone-8 [cytosol] => H+ [extraorganism] + D-Gluconate [extraorganism] + Ubiquinol-8 [cytosol] | several | - | - | -
Hydrogenase (ubiquinone-8: 2 protons) | Hydrogen [cytosol] + 2 H+ [cytosol] + Ubiquinone-8 [cytosol] => 2 H+ [extraorganism] + Ubiquinol-8 [cytosol] | several | - | - | -
D-lactate dehydrogenase | lac-D + Ubiquinone-8 => Pyruvate + Ubiquinol-8 | cytosol | - | - | -
L-Lactate dehydrogenase (ubiquinone) | lac-L + Ubiquinone-8 => Pyruvate + Ubiquinol-8 | cytosol | 1.1.2.3 | - | -
NADH dehydrogenase (ubiquinone-8 ) | H+ + NADH + Ubiquinone-8 => NAD+ + Ubiquinol-8 | cytosol | - | - | -
NAD transhydrogenase | NAD+ + NADPH => NADP+ + NADH | cytosol | 1.6.1.1, 1.6.1.2, 1.6.1.3 | - | -
Nitrate reductase (Ubiquinol-8) | 2 H+ [cytosol] + Nitrate [cytosol] + Ubiquinol-8 [cytosol] => Nitrite [cytosol] + 2 H+ [extraorganism] + H2O [cytosol] + Ubiquinone-8 [cytosol] | several | - | - | -
Dimethyl sulfoxide reductase (Menaquinol 8) | Dimethyl sulfoxide + Menaquinol 8 => Dimethyl sulfide + Menaquinone 8 + H2O | cytosol | - | - | -
Glycerol-3-phosphate dehydrogenase (menaquinone-8) | Glycerol 3-phosphate + Menaquinone 8 => Menaquinol 8 + Dihydroxyacetone phosphate | cytosol | - | - | -
Dimethyl sulfoxide reductase (Menaquinol 8) | Dimethyl sulfoxide [extraorganism] + Menaquinol 8 [cytosol] => Menaquinone 8 [cytosol] + Dimethyl sulfide [extraorganism] + H2O [extraorganism] | several | - | - | -
L-Lactate dehydrogenase (menaquinone) | lac-L + Menaquinone 8 => Pyruvate + Menaquinol 8 | cytosol | 1.1.2.3 | - | -
Nitrate reductase (Menaquinol-8) | 2 H+ [cytosol] + Menaquinol 8 [cytosol] + Nitrate [cytosol] => Nitrite [cytosol] + 2 H+ [extraorganism] + Menaquinone 8 [cytosol] + H2O [cytosol] | several | - | - | -
NADH dehydrogenase (menaquinone-8 & 0 protons) | H+ + Menaquinone 8 + NADH => Menaquinol 8 + NAD+ | cytosol | - | - | -
Trimethylamine N-oxide reductase (menaquinol 8) | H+ + Menaquinol 8 + Trimethylamine N-oxide => Menaquinone 8 + H2O + Trimethylamine | cytosol | - | - | -
NADH dehydrogenase (menaquinone-8 & 2 protons) | 3 H+ [cytosol] + Menaquinone 8 [cytosol] + NADH [cytosol] => 2 H+ [extraorganism] + Menaquinol 8 [cytosol] + NAD+ [cytosol] | several | 1.6.5.3 | - | -
Trimethylamine N-oxide reductase (menaquinol 8) | H+ [extraorganism] + Menaquinol 8 [cytosol] + Trimethylamine N-oxide [extraorganism] => Trimethylamine [extraorganism] + Menaquinone 8 [cytosol] + H2O [extraorganism] | several | - | - | -
Dimethyl sulfoxide reductase (Demethylmenaquinol 8) | 2-Demethylmenaquinol 8 + Dimethyl sulfoxide => Dimethyl sulfide + H2O + 2-Demethylmenaquinone 8 | cytosol | - | - | -
Glycerol-3-phosphate dehydrogenase (demethylmenaquinone-8) | 2-Demethylmenaquinone 8 + Glycerol 3-phosphate => 2-Demethylmenaquinol 8 + Dihydroxyacetone phosphate | cytosol | 1.1.99.5 | - | -
Dimethyl sulfoxide reductase (Demethylmenaquinol 8) | 2-Demethylmenaquinol 8 [cytosol] + Dimethyl sulfoxide [extraorganism] => Dimethyl sulfide [extraorganism] + 2-Demethylmenaquinone 8 [cytosol] + H2O [extraorganism] | several | - | - | -
NADH dehydrogenase (demethylmenaquinone-8 & 2.8 protons) | 2-Demethylmenaquinone 8 [cytosol] + 3.8 H+ [cytosol] + NADH [cytosol] => 2-Demethylmenaquinol 8 [cytosol] + 2.8 H+ [extraorganism] + NAD+ [cytosol] | several | 1.6.5.3 | - | -
Trimethylamine N-oxide reductase (demethylmenaquinol 8) | 2-Demethylmenaquinol 8 + H+ + Trimethylamine N-oxide => H2O + Trimethylamine + 2-Demethylmenaquinone 8 | cytosol | - | - | -
NADH dehydrogenase (demethylmenaquinone-8 & 0 protons) | 2-Demethylmenaquinone 8 + H+ + NADH => 2-Demethylmenaquinol 8 + NAD+ | cytosol | - | - | -